# Cardiolipin Biosynthesis CL(18:1(9Z)/18:2(9Z,12Z)/18:2(9Z,12Z)/18:2(9Z,11Z)) (SMP0292282)

Organism: Mus musculus
Category: Metabolite Pathway / Metabolic

## Description
Cardiolipin (CL) is an important component of the inner mitochondrial membrane where it constitutes about 20% of the total lipid composition. It is essential for the optimal function of numerous enzymes that are involved in mitochondrial energy metabolism (Wikipedia). Cardiolipin biosynthesis occurs mainly in the mitochondria, but there also exists an alternative synthesis route for CDP-diacylglycerol that takes place in the endoplasmic reticulum. This second route may supplement this pathway. All membrane-localized enzymes are coloured dark green in the image. First, dihydroxyacetone phosphate (or glycerone phosphate) from glycolysis is used by the cytosolic enzyme glycerol-3-phosphate dehydrogenase [NAD(+)] to synthesize sn-glycerol 3-phosphate. Second, the mitochondrial outer membrane enzyme glycerol-3-phosphate acyltransferase esterifies an acyl-group to the sn-1 position of sn-glycerol 3-phosphate to form 1-acyl-sn-glycerol 3-phosphate (lysophosphatidic acid or LPA). Third, the enzyme 1-acyl-sn-glycerol-3-phosphate acyltransferase converts LPA into phosphatidic acid (PA or 1,2-diacyl-sn-glycerol 3-phosphate) by esterifying an acyl-group to the sn-2 position of the glycerol backbone. PA is then transferred to the inner mitochondrial membrane to continue cardiolipin synthesis. Fourth, magnesium-dependent phosphatidate cytidylyltransferase catalyzes the conversion of PA into CDP-diacylglycerol. Fifth, CDP-diacylglycerol--glycerol-3-phosphate 3-phosphatidyltransferase synthesizes phosphatidylglycerophosphate (PGP). Sixth, phosphatidylglycerophosphatase and protein-tyrosine phosphatase dephosphorylates PGP to form phosphatidylglycerol (PG). Last, cardiolipin synthase catalyzes the synthesis of cardiolipin by transferring a phosphatidyl group from a second CDP-diacylglycerol to PG. It requires a divalent metal cation cofactor.

## Reactions among these elements
1. Dihydroxyacetone phosphate + NADH => Glycerol 3-phosphate + NAD; catalysed by Glycerol-3-phosphate dehydrogenase [NAD(+)], cytoplasmic (Gpd1)
2. Oleoyl-CoA + Glycerol 3-phosphate => Coenzyme A + LysoPA(18:1(9Z)/0:0); catalysed by Glycerol-3-phosphate acyltransferase (Gpam), glycerol-3-phosphate acyltransferase
3. LysoPA(18:1(9Z)/0:0) + Linoleoyl-CoA => PA(18:1(9Z)/18:2(9Z,12Z)) + Coenzyme A; catalysed by 1-Acyl-sn-glycerol-3-phosphate acyltransferase epsilon (Agpat5)
4. Cytidine triphosphate + PA(18:1(9Z)/18:2(9Z,12Z)) => Pyrophosphate + CDP-DG(18:1(9Z)/18:2(9Z,12Z)); catalysed by Phosphatidate cytidylyltransferase 2 (Cds2)
5. CDP-DG(18:1(9Z)/18:2(9Z,12Z)) + Glycerol 3-phosphate => PGP(18:1(9Z)/18:2(9Z,12Z)) + Cytidine monophosphate; catalysed by CDP-diacylglycerol--glycerol-3-phosphate 3-phosphatidyltransferase, mitochondrial (Pgs1)

## Proteins
Glycerol-3-phosphate dehydrogenase [NAD(+)], cytoplasmic (Gpd1, P13707); Glycerol-3-phosphate dehydrogenase [NAD(+)], cytoplasmic (Gpd1, Q5DTS5); 1-Acyl-sn-glycerol-3-phosphate acyltransferase epsilon (Agpat5, Q9D1E8); 1-acyl-sn-glycerol-3-phosphate acyltransferase epsilon (Agpat5, Q8CGN6); Phosphatidate cytidylyltransferase 2 (Cds2, Q99L43); Phosphatidate cytidylyltransferase 2 (Cds2, Q6NSU1); CDP-diacylglycerol--glycerol-3-phosphate 3-phosphatidyltransferase, mitochondrial (Pgs1, Q8BHF7); CDP-diacylglycerol--glycerol-3-phosphate 3-phosphatidyltransferase, mitochondrial (Pgs1, Q8R4R7); Phosphatidylglycerophosphatase and protein-tyrosine phosphatase 1 (Ptpmt1, Q66GT5); Phosphatidylglycerophosphatase and protein-tyrosine phosphatase 1 (Ptpmt1, Q9D622); Glycerol-3-phosphate acyltransferase; Cardiolipin synthase

## Genes in the diagram
Gpam, Crls1

## Metabolites
CDP-DG(18:1(9Z)/18:2(9Z,12Z)); Coenzyme A; Cytidine monophosphate; Cytidine triphosphate; Dihydroxyacetone phosphate; Glycerol 3-phosphate; Hydrogen Ion; Linoleoyl-CoA; LysoPA(18:1(9Z)/0:0); NAD; NADH; Oleoyl-CoA; PA(18:1(9Z)/18:2(9Z,12Z)); PG(16:0/16:0); PGP(18:1(9Z)/18:2(9Z,12Z)); Phosphate; Pyrophosphate; Water

## References
PMID 3027100, PMID 3755721, PMID 3015943, PMID 1721057, PMID 16682971, PMID 16141072